# Metabolic pathways - Zingiber officinale (ginger) (part 6 of 16)
KEGG pathway zof01100
Organism: Zingiber officinale (ginger) (Eukaryotes > Plants > Monocots > Ginger family)
Genes are placed on KEGG's reference pathway by orthology. The organism may not use every step.

[Lutein biosynthesis, plants, lycopene => lutein (module M01040, complete in this genome)]
3) alpha-Carotene <=> Zeinoxanthin. alpha-Carotene + 2 Reduced ferredoxin + H+ + Oxygen <=> Zeinoxanthin + 2 Oxidized ferredoxin + H2O (R07530, EC 1.14.15.24, 1.14.-.-). Catalysed by beta-carotene 3-hydroxylase: 121969646, 121970105, 121974781, 121975201, 122008083, 122016290, 122039565, 122045498; beta-ring hydroxylase: 122026210, 122028901, 122032388, 122034246.
4) Zeinoxanthin <=> Lutein. Zeinoxanthin + [Reduced NADPH---hemoprotein reductase] + Oxygen <=> Lutein + [Oxidized NADPH---hemoprotein reductase] + H2O (R07531, EC 1.14.14.158). Catalysed by carotenoid epsilon hydroxylase: 122003038, 122007293.

[Xanthophyll cycle (module M01046, complete in this genome)]
1) Violaxanthin <=> Antheraxanthin. Violaxanthin + Ascorbate <=> Antheraxanthin + Dehydroascorbate + H2O (R07178, EC 1.23.5.1). Catalysed by violaxanthin de-epoxidase: 121982202, 121986095.
2) Antheraxanthin <=> Zeaxanthin. Antheraxanthin + Ascorbate <=> Zeaxanthin + Dehydroascorbate + H2O (R07179, EC 1.23.5.1). Catalysed by violaxanthin de-epoxidase: 121982202, 121986095.
3) Zeaxanthin <=> Antheraxanthin. Zeaxanthin + 2 Reduced ferredoxin + 2 H+ + Oxygen <=> Antheraxanthin + 2 Oxidized ferredoxin + H2O (R06946, EC 1.14.15.21). Catalysed by zeaxanthin epoxidase: 121967695, 122052937.
4) Antheraxanthin <=> Violaxanthin. Antheraxanthin + 2 Reduced ferredoxin + 2 H+ + Oxygen <=> Violaxanthin + 2 Oxidized ferredoxin + H2O (R06947, EC 1.14.15.21). Catalysed by zeaxanthin epoxidase: 121967695, 122052937.

[Zeaxanthin biosynthesis, lycopene => beta-carotene => zeaxanthin (module M01045, complete in this genome)]
1) Lycopene <=> gamma-Carotene (R05341, EC 5.5.1.19). Catalysed by lycopene beta-cyclase: 121970914, 121976708, 121976710.
2) gamma-Carotene <=> beta-Carotene (R03824, EC 5.5.1.19). Catalysed by lycopene beta-cyclase: 121970914, 121976708, 121976710.
3) beta-Carotene => beta-Cryptoxanthin. beta-Carotene + 2 Reduced ferredoxin + H+ + Oxygen <=> beta-Cryptoxanthin + 2 Oxidized ferredoxin + H2O (R07558, EC 1.14.15.24, 1.14.-.-). Catalysed by beta-carotene 3-hydroxylase: 121969646, 121970105, 121974781, 121975201, 122008083, 122016290, 122039565, 122045498; beta-ring hydroxylase: 122026210, 122028901, 122032388, 122034246.
4) beta-Cryptoxanthin => Zeaxanthin. beta-Cryptoxanthin + 2 Reduced ferredoxin + H+ + Oxygen <=> Zeaxanthin + 2 Oxidized ferredoxin + H2O (R07559, EC 1.14.15.24, 1.14.-.-). Catalysed by beta-carotene 3-hydroxylase: 121969646, 121970105, 121974781, 121975201, 122008083, 122016290, 122039565, 122045498; beta-ring hydroxylase: 122026210, 122028901, 122032388, 122034246.

[Serine biosynthesis, glycerate-3P => serine (module M00020, complete in this genome)]
1) 3-Phospho-D-glycerate <=> 3-Phosphonooxypyruvate. 3-Phospho-D-glycerate + NAD+ <=> 3-Phosphonooxypyruvate + NADH + H+ (R01513, EC 1.1.1.95). Catalysed by D-3-phosphoglycerate dehydrogenase / 2-oxoglutarate reductase: 121970753, 121975848, 121982148, 122006456, 122032076, 122034445, 122038156, 122053201.
2) 3-Phosphonooxypyruvate <=> O-Phospho-L-serine. O-Phospho-L-serine + 2-Oxoglutarate <=> 3-Phosphonooxypyruvate + L-Glutamate (R04173, EC 2.6.1.52). Catalysed by phosphoserine aminotransferase: 122027324, 122029714.
3) O-Phospho-L-serine <=> L-Serine. O-Phospho-L-serine + H2O <=> L-Serine + Orthophosphate (R00582, EC 3.1.3.3). Catalysed by phosphoserine phosphatase: 121979366, 121986459.

[GABA (gamma-Aminobutyrate) shunt (module M00027, complete in this genome)]
1) L-Glutamate <=> 4-Aminobutanoate. L-Glutamate <=> 4-Aminobutanoate + CO2 (R00261, EC 4.1.1.15). Catalysed by glutamate decarboxylase: 121982199, 121986092, 122001370, 122005668, 122051796, 122056328.
2) 4-Aminobutanoate <=> Succinate semialdehyde. 4-Aminobutanoate + Pyruvate <=> Succinate semialdehyde + L-Alanine (R10178, EC 2.6.1.96). Catalysed by 4-aminobutyrate---pyruvate transaminase: 121980556, 121984466, 122000733, 122005022.
3) Succinate semialdehyde <=> Succinate. Succinate semialdehyde + NAD+ + H2O <=> Succinate + NADH + H+ (R00713, EC 1.2.1.24). Catalysed by succinate-semialdehyde dehydrogenase, mitochondrial: 121967200, 122052404.

[Ethylene biosynthesis, methionine => ethylene (module M00368, complete in this genome)]
1) L-Methionine <=> S-Adenosyl-L-methionine. Reaction R00177 (121972020, 121977044, 122012288, 122012293, 122017508, 122023108, 122036337, 122036732, 122039562, 122049041, 122051266, 122051417, 122051421, 122054195, 122055672, 122055678, 122055817), as in step 1 of module M00034.
2) S-Adenosyl-L-methionine <=> 1-Aminocyclopropane-1-carboxylate. S-Adenosyl-L-methionine <=> 1-Aminocyclopropane-1-carboxylate + 5'-Methylthioadenosine (R00179, EC 4.4.1.14). Catalysed by 1-aminocyclopropane-1-carboxylate synthase: 121970679, 121982647, 121987968, 121990046, 121993891, 121998057, 122010864, 122011509, 122013506, 122014466, 122017199, 122029076, 122041734, 122046257; 1-aminocyclopropane-1-carboxylate synthase 1/2/6: 121979260, 121982705, 121983908, 121999605, 122004538.
3) 1-Aminocyclopropane-1-carboxylate <=> Ethylene. 1-Aminocyclopropane-1-carboxylate + Ascorbate + Oxygen <=> Ethylene + Cyanide ion + Dehydroascorbate + CO2 + 2 H2O (R07214, EC 1.14.17.4). Catalysed by aminocyclopropanecarboxylate oxidase: 121983045, 121987634, 121992402, 121992501, 121992502, 121992503, 121992504, 121992505, 121992506, 121992507, 121992508, 121992509, 121992510, 121992511, 121992512, 121995867, 121996350, 121996443, 121996445, 121996446, 121996447, 121996448, 122018536, 122020406, 122021399, 122022386, 122023398, 122025277, 122032607, 122035023, 122051942.

[C10-C20 isoprenoid biosynthesis, bacteria (module M00364, complete in this genome)]
1) Dimethylallyl diphosphate + Isopentenyl diphosphate <=> Geranyl diphosphate. Dimethylallyl diphosphate + Isopentenyl diphosphate <=> Diphosphate + Geranyl diphosphate (R01658, EC 2.5.1.1). Catalysed by farnesyl diphosphate synthase: 122053212; geranylgeranyl diphosphate synthase, type II: 121969967, 121970335, 121970337, 121970338, 121975102, 121975424, 121975425, 121977691, 121977692, 121981275, 121985148, 121997722, 122001864, 122006143, 122020963, 122024771, 122028180, 122029775, 122032394, 122034863, 122042188, 122046719, 122049400; geranyl diphosphate synthase: 121993068, 121997055, 122041825, 122046346.
2) Geranyl diphosphate + Isopentenyl diphosphate <=> trans,trans-Farnesyl diphosphate. Geranyl diphosphate + Isopentenyl diphosphate <=> Diphosphate + trans,trans-Farnesyl diphosphate (R02003, EC 2.5.1.10). Catalysed by farnesyl diphosphate synthase: 122053212; geranylgeranyl diphosphate synthase, type II: 121969967, 121970335, 121970337, 121970338, 121975102, 121975424, 121975425, 121977691, 121977692, 121981275, 121985148, 121997722, 122001864, 122006143, 122020963, 122024771, 122028180, 122029775, 122032394, 122034863, 122042188, 122046719, 122049400.
3) trans,trans-Farnesyl diphosphate + Isopentenyl diphosphate <=> Geranylgeranyl diphosphate. trans,trans-Farnesyl diphosphate + Isopentenyl diphosphate <=> Diphosphate + Geranylgeranyl diphosphate (R02061, EC 2.5.1.29). Catalysed by geranylgeranyl diphosphate synthase, type II: 121969967, 121970335, 121970337, 121970338, 121975102, 121975424, 121975425, 121977691, 121977692, 121981275, 121985148, 121997722, 122001864, 122006143, 122020963, 122024771, 122028180, 122029775, 122032394, 122034863, 122042188, 122046719, 122049400.

[Inositol phosphate metabolism, Ins(1,3,4)P3 => phytate (module M00132, complete in this genome)]
1) 1D-myo-Inositol 1,3,4-trisphosphate <=> 1D-myo-Inositol 1,3,4,6-tetrakisphosphate. ATP + 1D-myo-Inositol 1,3,4-trisphosphate <=> ADP + 1D-myo-Inositol 1,3,4,6-tetrakisphosphate (R03429, EC 2.7.1.159). Catalysed by inositol-1,3,4-trisphosphate 5/6-kinase / inositol-tetrakisphosphate 1-kinase: 121981121, 121985004, 121989840, 121992923, 121996918, 121998798, 122009910, 122012030, 122016122, 122017982, 122019348, 122023113, 122026076, 122030617, 122039748, 122043742, 122043751, 122048337, 122048340, 122048341, 122048346, 122049186, 122051477, 122056012; inositol-1,3,4-trisphosphate 5/6-kinase: 121980536, 121984440.
2) 1D-myo-Inositol 1,3,4,6-tetrakisphosphate <=> 1D-myo-Inositol 1,3,4,5,6-pentakisphosphate. ATP + 1D-myo-Inositol 1,3,4,6-tetrakisphosphate <=> ADP + 1D-myo-Inositol 1,3,4,5,6-pentakisphosphate (R03478, EC 2.7.1.140). Catalysed by inositol-polyphosphate multikinase: 122001418, 122001420, 122005707.
3) 1D-myo-Inositol 1,3,4,5,6-pentakisphosphate <=> Phytic acid. Phytic acid + ADP <=> 1D-myo-Inositol 1,3,4,5,6-pentakisphosphate + ATP (R05202, EC 2.7.1.158). Catalysed by inositol-pentakisphosphate 2-kinase: 122012864, 122014526, 122018050, 122049721.

[Flavonoid biosynthesis, naringenin => pelargonidin (module M00138, complete in this genome)]
1) Naringenin <=> Dihydrokaempferol. Naringenin + 2-Oxoglutarate + Oxygen <=> Dihydrokaempferol + Succinate + CO2 (R02444, EC 1.14.11.9). Catalysed by naringenin 3-dioxygenase: 122032774, 122034319.
2) Dihydrokaempferol <=> cis-3,4-Leucopelargonidin. cis-3,4-Leucopelargonidin + NADP+ <=> Dihydrokaempferol + NADPH + H+ (R03123, EC 1.1.1.219). Catalysed by bifunctional dihydroflavonol 4-reductase/flavanone 4-reductase: 121971619, 122009647.
3) cis-3,4-Leucopelargonidin <=> Pelargonidin. cis-3,4-Leucopelargonidin + 2-Oxoglutarate + Oxygen <=> Pelargonidin + Succinate + CO2 + 2 H2O (R04276, EC 1.14.20.4). Catalysed by anthocyanidin synthase: 122018496, 122022294.

[Proline biosynthesis, glutamate => proline (module M00015, complete in this genome)]
1) L-Glutamate <=> L-Glutamyl 5-phosphate. ATP + L-Glutamate <=> ADP + L-Glutamyl 5-phosphate (R00239, EC 2.7.2.11). Catalysed by delta-1-pyrroline-5-carboxylate synthetase: 121971456, 121976196, 122021784, 122025715.
2) L-Glutamyl 5-phosphate <=> L-Glutamate 5-semialdehyde. L-Glutamate 5-semialdehyde + Orthophosphate + NADP+ <=> L-Glutamyl 5-phosphate + NADPH + H+ (R03313, EC 1.2.1.41). Catalysed by delta-1-pyrroline-5-carboxylate synthetase: 121971456, 121976196, 122021784, 122025715.
3) L-Glutamate 5-semialdehyde <=> (S)-1-Pyrroline-5-carboxylate. L-Glutamate 5-semialdehyde <=> (S)-1-Pyrroline-5-carboxylate + H2O (R03314). Non-enzymatic.
4) (S)-1-Pyrroline-5-carboxylate <=> L-Proline. Reaction R01251 (122030852, 122033611), as in step 3 of module M00972.

[Acylglycerol degradation (module M00098, complete in this genome)]
1) Triacylglycerol <=> 1,2-Diacyl-sn-glycerol. Triacylglycerol + H2O <=> 1,2-Diacyl-sn-glycerol + Fatty acid (R02250, EC 3.1.1.3). Catalysed by TAG lipase / steryl ester hydrolase / phospholipase A2 / LPA acyltransferase: 122022720, 122042329, 122046843, 122053821.
2) 1,2-Diacyl-sn-glycerol <=> 1-Acylglycerol. 1,2-Diacyl-sn-glycerol + H2O <=> 1-Acylglycerol + Fatty acid (R02687, EC 3.1.1.3). Catalysed by TAG lipase / steryl ester hydrolase / phospholipase A2 / LPA acyltransferase: 122022720, 122042329, 122046843, 122053821.
3) 1-Acylglycerol <=> Glycerol. 1-Acylglycerol + H2O <=> Glycerol + Fatty acid (R01351, EC 3.1.1.23). Catalysed by acylglycerol lipase: 122008485, 122008976, 122016195, 122017807, 122018541, 122025756, 122027941, 122030140, 122041313, 122045805.

[Betaine biosynthesis, choline => betaine (module M00555, complete in this genome)]
1) Choline <=> Betaine aldehyde. Choline + Oxygen + 2 Reduced ferredoxin + 2 H+ <=> Betaine aldehyde + 2 H2O + 2 Oxidized ferredoxin (R07409, EC 1.14.15.7). Catalysed by choline monooxygenase: 121967714, 122052958.
2) Betaine aldehyde <=> Betaine. Betaine aldehyde + NAD+ + H2O <=> Betaine + NADH + 2 H+ (R02565, EC 1.2.1.8). Catalysed by betaine-aldehyde dehydrogenase: 121992682, 121996642; aldehyde dehydrogenase family 7 member A1: 121988679, 121997609, 122041536, 122046049. Alternatively: Betaine aldehyde + NADP+ + H2O <=> Betaine + NADPH + 2 H+ (R02566, EC 1.2.1.8). Catalysed by betaine-aldehyde dehydrogenase: 121992682, 121996642; aldehyde dehydrogenase family 7 member A1: 121988679, 121997609, 122041536, 122046049.

[Assimilatory nitrate reduction, nitrate => ammonia (module M00531, complete in this genome)]
1) Nitrate <=> Nitrite. Nitrite + NAD+ + H2O <=> Nitrate + NADH + H+ (R00794, EC 1.7.1.1, 1.7.1.2). Catalysed by nitrate reductase (NAD(P)H): 121971533, 121976120, 122010408, 122016977. Alternatively: Nitrite + NADP+ + H2O <=> Nitrate + NADPH + H+ (R00796, EC 1.7.1.2, 1.7.1.3). Catalysed by nitrate reductase (NAD(P)H): 121971533, 121976120, 122010408, 122016977.
2) Nitrite <=> Ammonia. Ammonia + 2 H2O + 6 Oxidized ferredoxin <=> Nitrite + 6 Reduced ferredoxin + 6 H+ (R00790, EC 1.7.7.1). Catalysed by ferredoxin-nitrite reductase: 121971545, 121976112.

[Pectin degradation (module M00081, complete in this genome)]
1) Pectin <=> Pectate. Pectin + n H2O <=> n Methanol + Pectate (R02362, EC 3.1.1.11). Catalysed by pectinesterase: 121969085, 121969086, 121969087, 121969088, 121969089, 121972631, 121978448, 121980791, 121981701, 121982767, 121983132, 121983242, 121983776, 121985252, 121985570, 121985699, 121989542, 121990588, 121991329, 121992638, 121992645, 121994433, 121995199, 121996587, 121996596, 121998478, 122000893, 122005192, 122007522, 122008512, 122010184, 122010312, 122010719, 122011210, 122011355, 122012619, 122013668, 122014221, 122014316, 122014404, 122016714, 122016778, 122017189, 122017266, 122027687, 122027786, 122027982, 122027983, 122028208, 122030357, 122030359, 122030513, 122031250, 122031620, 122032694, 122033466, 122033772, 122034155, 122037250, 122037251, 122037252, 122038284, 122043275, 122044070, 122045915, 122046181, 122047800, 122048650, 122051771, 122056300.
2) Pectate <=> Digalacturonate. Pectate + H2O <=> Digalacturonate + Pectate (R02360, EC 3.2.1.15). Catalysed by polygalacturonase: 121972538, 121977271, 121978057, 121978358, 121983339, 121986084, 121999840, 122002153, 122003480, 122009501, 122011324, 122011326, 122011582, 122014193, 122015940, 122019888, 122020443, 122021095, 122023950, 122027409, 122029837, 122031220, 122031221, 122031222, 122031223, 122031227, 122031524, 122032401, 122033741, 122033742, 122033743, 122033748, 122033749, 122034066, 122034914, 122040661, 122040720.
3) Digalacturonate <=> D-Galacturonate. Digalacturonate + H2O <=> 2 D-Galacturonate (R07413, EC 3.2.1.67). Catalysed by galacturan 1,4-alpha-galacturonidase: 121974388, 121991267, 121995112, 122005787, 122009848, 122010526, 122010527, 122010893, 122010961, 122010966, 122013497, 122013816, 122013879, 122013881, 122036978, 122040263, 122042806, 122044179, 122044210, 122044211, 122044236, 122048754, 122048797, 122048798, 122048827, 122049647.

[Phosphatidylethanolamine (PE) biosynthesis, ethanolamine => PE (module M00092, complete in this genome)]
1) Ethanolamine <=> Ethanolamine phosphate. ATP + Ethanolamine <=> ADP + Ethanolamine phosphate (R01468, EC 2.7.1.82). Catalysed by ethanolamine kinase: 121967898, 121969361, 121974481, 122012679, 122016446, 122036408, 122053148; choline/ethanolamine kinase: 121987361, 121991824, 121995731, 122038648, 122041027, 122042390, 122045539, 122046900.
2) Ethanolamine phosphate <=> CDP-ethanolamine. CTP + Ethanolamine phosphate <=> Diphosphate + CDP-ethanolamine (R02038, EC 2.7.7.14). Catalysed by ethanolamine-phosphate cytidylyltransferase: 121967779, 121969208, 121974321, 121980617, 121984519, 121988987, 121997928, 122037627.
3) CDP-ethanolamine <=> Phosphatidylethanolamine. CDP-ethanolamine + 1,2-Diacyl-sn-glycerol <=> CMP + Phosphatidylethanolamine (R02057, EC 2.7.8.1). Catalysed by ethanolaminephosphotransferase: 121980247, 121984158, 122036851.

[Arginine biosynthesis, ornithine => arginine (module M00844, complete in this genome)]
1) Carbamoyl phosphate + L-Ornithine <=> L-Citrulline. Carbamoyl phosphate + L-Ornithine <=> Orthophosphate + L-Citrulline (R01398, EC 2.1.3.3). Catalysed by ornithine carbamoyltransferase: 121992927, 121996922, 122018747, 122022622.
2) L-Citrulline + L-Aspartate <=> N-(L-Arginino)succinate. ATP + L-Citrulline + L-Aspartate <=> AMP + Diphosphate + N-(L-Arginino)succinate (R01954, EC 6.3.4.5). Catalysed by argininosuccinate synthase: 121980276, 121984186, 122040773, 122045299.
3) N-(L-Arginino)succinate <=> L-Arginine + Fumarate. N-(L-Arginino)succinate <=> Fumarate + L-Arginine (R01086, EC 4.3.2.1). Catalysed by argininosuccinate lyase: 121993275, 121997252.

[UDP-Xyl/L-Ara biosynthesis, UDP-Glc => UDP-Xyl => UDP-L-Ala (module M00997, complete in this genome)]
1) UDP-glucose <=> UDP-glucuronate. UDP-glucose + H2O + 2 NAD+ <=> UDP-glucuronate + 2 NADH + 2 H+ (R00286, EC 1.1.1.22). Catalysed by UDPglucose 6-dehydrogenase: 121973104, 121975640, 121977344, 122002786, 122007058, 122019983, 122023416, 122023663, 122027278, 122029624, 122031001, 122034351, 122034447.
2) UDP-glucuronate <=> UDP-D-xylose. UDP-glucuronate <=> UDP-D-xylose + CO2 (R01384, EC 4.1.1.35). Catalysed by UDP-glucuronate decarboxylase: 121988797, 121989227, 121989488, 121992691, 121996651, 121997740, 121998172, 121998413, 122000805, 122005095, 122040876, 122041613, 122045385, 122046120, 122051812, 122056342; UDP-apiose/xylose synthase: 121967532, 122041694, 122045658, 122046217, 122052763.
3) UDP-D-xylose <=> UDP-L-arabinose. UDP-L-arabinose <=> UDP-D-xylose (R01473, EC 5.1.3.5). Catalysed by UDP-arabinose 4-epimerase: 121993077, 121997062, 122040955, 122041819, 122045461, 122046340, 122047012, 122053278.

[Sulfoquinovosyldiacylglycerol (SQDG) biosynthesis, glucose-1P => SQDG (module M01048, complete in this genome)]
1) D-Glucose 1-phosphate <=> UDP-glucose. Reaction R00289 (122002861, 122007131, 122008863, 122017808, 121970675, 121975759, 121988662, 121997589, 121976605), as in step 1 of module M00854.
2) UDP-glucose <=> UDP-6-sulfoquinovose. UDP-glucose + Sulfite <=> UDP-6-sulfoquinovose + H2O (R05775, EC 3.13.1.1). Catalysed by UDP-sulfoquinovose synthase: 121970267, 121975354, 122008280, 122014350.
3) UDP-6-sulfoquinovose + 1,2-Diacyl-sn-glycerol <=> Sulfoquinovosyldiacylglycerol. UDP-6-sulfoquinovose + 1,2-Diacyl-sn-glycerol <=> Sulfoquinovosyldiacylglycerol + UDP (R06867). Catalysed by sulfoquinovosyltransferase: 122001189, 122005470, 122008725, 122012608, 122015991, 122017290.

[UDP-L-Rha biosynthesis, UDP-Glc => UDP-L-Rha (module M01021, complete in this genome)]
1) UDP-glucose <=> UDP-4-dehydro-6-deoxy-D-glucose. UDP-glucose <=> UDP-4-dehydro-6-deoxy-D-glucose + H2O (R00293, EC 4.2.1.76). Catalysed by UDP-glucose 4,6-dehydratase: 121990438, 121994256, 122021297, 122025015, 122026926, 122029452, 122031715, 122034224, 122041166, 122045664.
2) UDP-4-dehydro-6-deoxy-D-glucose <=> UDP-4-keto-rhamnose (R08704, EC 1.1.1.-, 5.1.3.-). Catalysed by 3,5-epimerase/4-reductase: 121991171, 122020080, 122024069, 122041392, 122045886.
3) UDP-4-keto-rhamnose <=> UDP-L-rhamnose. UDP-4-keto-rhamnose + NADPH + H+ <=> UDP-L-rhamnose + NADP+ (R08705, EC 1.1.1.-). Catalysed by 3,5-epimerase/4-reductase: 121991171, 122020080, 122024069, 122041392, 122045886.

[UDP-GlcA biosynthesis, myo-inositol => GlcA => UDP-GlcA (module M00994, complete in this genome)]
1) myo-Inositol <=> D-Glucuronate. myo-Inositol + Oxygen <=> D-Glucuronate + H2O (R01184, EC 1.13.99.1). Catalysed by inositol oxygenase: 122027952, 122028789.
2) D-Glucuronate <=> D-Glucuronate 1-phosphate. ATP + D-Glucuronate <=> ADP + D-Glucuronate 1-phosphate (R01476, EC 2.7.1.43). Catalysed by glucuronokinase: 122040684, 122045225.
3) D-Glucuronate 1-phosphate <=> UDP-glucuronate. UTP + D-Glucuronate 1-phosphate <=> Diphosphate + UDP-glucuronate (R01381, EC 2.7.7.64). Catalysed by UDP-sugar pyrophosphorylase: 121970675, 121975759, 121988662, 121997589.

[Assimilatory sulfate reduction, plants, sulfate => H2S (module M00987, complete in this genome)]
1) Sulfate <=> Adenylyl sulfate. ATP + Sulfate <=> Diphosphate + Adenylyl sulfate (R00529, EC 2.7.7.4). Catalysed by 3'-phosphoadenosine 5'-phosphosulfate synthase: 121982334, 121986218, 121992911, 121996908, 122042808, 122047324.
2) Adenylyl sulfate <=> Sulfite. AMP + Sulfite + Glutathione disulfide <=> Adenylyl sulfate + 2 Glutathione (R05717, EC 1.8.4.9). Catalysed by adenylyl-sulfate reductase (glutathione): 121972637, 121978143, 122020514, 122024581, 122040663, 122045204, 122050702.
3) Sulfite <=> Hydrogen sulfide. Hydrogen sulfide + 6 Oxidized ferredoxin + 3 H2O <=> Sulfite + 6 Reduced ferredoxin + 6 H+ (R00859, EC 1.8.7.1). Catalysed by sulfite reductase (ferredoxin): 121983805, 122027213, 122027230, 122029677, 122029683, 122031891, 122034475, 122036987.

[Cysteine biosynthesis, serine => cysteine (module M00021, complete in this genome)]
1) L-Serine <=> O-Acetyl-L-serine. L-Serine + Acetyl-CoA <=> O-Acetyl-L-serine + CoA (R00586, EC 2.3.1.30). Catalysed by serine O-acetyltransferase: 121971231, 121976443, 122003911, 122011912, 122020959, 122025615, 122044406, 122048983, 122051505, 122056030.
2) O-Acetyl-L-serine + Hydrogen sulfide <=> L-Cysteine. O-Acetyl-L-serine + Hydrogen sulfide <=> L-Cysteine + Acetate (R00897, EC 2.5.1.47). Catalysed by cysteine synthase: 121981846, 121985694, 121988821, 122002360, 122006615, 122008220, 122008406, 122014505, 122027138, 122028604, 122032752, 122038750, 122051235, 122055848; L-3-cyanoalanine synthase/ cysteine synthase: 122041004, 122045512.

[Glutathione biosynthesis, glutamate => glutathione (module M00118, complete in this genome)]
1) L-Glutamate <=> gamma-L-Glutamyl-L-cysteine. ATP + L-Glutamate + L-Cysteine <=> ADP + Orthophosphate + gamma-L-Glutamyl-L-cysteine (R00894, EC 6.3.2.2). Catalysed by glutamate---cysteine ligase: 122019803, 122023656.
2) gamma-L-Glutamyl-L-cysteine <=> Glutathione. ATP + gamma-L-Glutamyl-L-cysteine + Glycine <=> ADP + Orthophosphate + Glutathione (R00497, EC 6.3.2.3). Catalysed by glutathione synthase: 122020776, 122024469.

[Sphingosine degradation (module M00100, complete in this genome)]
1) Sphingosine <=> Sphingosine 1-phosphate. Sphingosine + ATP <=> Sphingosine 1-phosphate + ADP (R01926, EC 2.7.1.91). Catalysed by sphingosine kinase: 121967268, 121967420, 121970845, 121970846, 122021094, 122023860, 122036437, 122052485, 122052641.
2) Sphingosine 1-phosphate <=> Ethanolamine phosphate. Sphingosine 1-phosphate <=> Ethanolamine phosphate + Hexadecenal (R06516, EC 4.1.2.27). Catalysed by sphinganine-1-phosphate aldolase: 122008198, 122017796.

[Plastoquinone biosynthesis, homogentisate + solanesyl-PP => plastoquinol (module M00933, complete in this genome)]
1) Homogentisate + all-trans-Nonaprenyl diphosphate <=> 2-Methyl-6-solanyl-1,4-benzoquinol. Homogentisate + all-trans-Nonaprenyl diphosphate <=> 2-Methyl-6-solanyl-1,4-benzoquinol + Diphosphate + CO2 (R08782, EC 2.5.1.117). Catalysed by homogentisate solanesyltransferase: 121982551, 121986455.
2) 2-Methyl-6-solanyl-1,4-benzoquinol <=> Plastoquinol-9. S-Adenosyl-L-methionine + 2-Methyl-6-solanyl-1,4-benzoquinol <=> S-Adenosyl-L-homocysteine + Plastoquinol-9 (R10709, EC 2.1.1.295). Catalysed by MPBQ/MSBQ methyltransferase: 121979469, 122011411, 122016112, 122018716, 122022487, 122037908.

[UDP-L-Ara biosynthesis, L-Ala => UDP-L-Ala (module M00998, complete in this genome)]
1) L-Arabinose <=> beta-L-Arabinose 1-phosphate. ATP + L-Arabinose <=> ADP + beta-L-Arabinose 1-phosphate (R01754, EC 2.7.1.46). Catalysed by L-arabinokinase: 121997785, 122026699, 122029738, 122036816, 122037413.
2) beta-L-Arabinose 1-phosphate <=> UDP-L-arabinose. UTP + beta-L-Arabinose 1-phosphate <=> Diphosphate + UDP-L-arabinose (R03077, EC 2.7.7.64). Catalysed by UDP-sugar pyrophosphorylase: 121970675, 121975759, 121988662, 121997589.

[GDP-L-Fuc biosynthesis, GDP-Man => GDP-L-Fuc (module M01016, complete in this genome)]
1) GDP-mannose <=> GDP-4-dehydro-6-deoxy-D-mannose. GDP-mannose <=> GDP-4-dehydro-6-deoxy-D-mannose + H2O (R00888, EC 4.2.1.47). Catalysed by GDPmannose 4,6-dehydratase: 121969556, 121974688, 121977906, 122036079, 122053355.
2) GDP-4-dehydro-6-deoxy-D-mannose <=> GDP-L-fucose. GDP-L-fucose + NADP+ <=> GDP-4-dehydro-6-deoxy-D-mannose + NADPH + H+ (R05692, EC 1.1.1.271). Catalysed by GDP-L-fucose synthase: 122007946, 122017911, 122051181, 122055896.

[GDP-L-Fuc biosynthesis, L-Fuc => GDP-L-Fuc (module M01001, complete in this genome)]
1) L-Fucose <=> L-Fucose 1-phosphate. ATP + L-Fucose <=> ADP + L-Fucose 1-phosphate (R03161, EC 2.7.1.52). Catalysed by fucokinase / fucose-1-phosphate guanylyltransferase: 121967564, 122052800.
2) L-Fucose 1-phosphate <=> GDP-L-fucose. GTP + L-Fucose 1-phosphate <=> Diphosphate + GDP-L-fucose (R01951, EC 2.7.7.30). Catalysed by fucokinase / fucose-1-phosphate guanylyltransferase: 121967564, 122052800.

[Citrate cycle (TCA cycle, Krebs cycle) (module M00009, partly present)]
1) Acetyl-CoA + Oxaloacetate <=> Citrate. Reaction R00351 (122019869, 122023624, 122031731, 122034324, 122043183, 122047708), as in step 1 of module M00010.
2) Citrate <=> Isocitrate. Reaction R01325 (121967612, 121970806, 121976801, 121980553, 121984460, 122016472, 122052850), as in step 2 of module M00010. Then: Reaction R01900 (121967612, 121970806, 121976801, 121980553, 121984460, 122016472, 122052850), as in step 2 of module M00010. Alternatively: Reaction R01324 (121967612, 121970806, 121976801, 121980553, 121984460, 122016472, 122052850), as in step 2 of module M00010.
3) Isocitrate <=> 2-Oxoglutarate. Reaction R01899 (121980045, 121984118, 121991882, 121993147, 121995788, 121997111, 122020347, 122040707, 122045248, 122051877), as in step 3 of module M00010. Then: Reaction R00268 (121980045, 121984118, 121991882, 121993147, 121995788, 121997111, 122020347, 122040707, 122045248, 122051877), as in step 3 of module M00010. Alternatively: Reaction R00267 (121980045, 121984118, 121991882, 121993147, 121995788, 121997111, 122020347, 122040707, 122045248, 122051877), as in step 3 of module M00010. Alternatively: Reaction R00709 (121992486, 121996434, 122020817, 122020964, 122021256, 122024507, 122024723, 122024881, 122041231, 122045728, 122051063, 122055646), as in step 3 of module M00010.
4) 2-Oxoglutarate + Enzyme N6-(lipoyl)lysine => [Dihydrolipoyllysine-residue succinyltransferase] S-succinyldihydrolipoyllysine. 2-Oxoglutarate + Thiamin diphosphate <=> 3-Carboxy-1-hydroxypropyl-ThPP + CO2 (R00621, EC 1.2.4.2). Catalysed by 2-oxoglutarate dehydrogenase E1 component: 121981478, 121985356, 122002704, 122006947, 122009519, 122017623, 122024795. Then: 3-Carboxy-1-hydroxypropyl-ThPP + Enzyme N6-(lipoyl)lysine <=> [Dihydrolipoyllysine-residue succinyltransferase] S-succinyldihydrolipoyllysine + Thiamin diphosphate (R03316, EC 1.2.4.2). Catalysed by 2-oxoglutarate dehydrogenase E1 component: 121981478, 121985356, 122002704, 122006947, 122009519, 122017623, 122024795. Alternatively: 2-Oxoglutarate + Enzyme N6-(lipoyl)lysine <=> [Dihydrolipoyllysine-residue succinyltransferase] S-succinyldihydrolipoyllysine + CO2 (R01700, EC 1.2.4.2). Catalysed by 2-oxoglutarate dehydrogenase E1 component: 121981478, 121985356, 122002704, 122006947, 122009519, 122017623, 122024795.
5) [Dihydrolipoyllysine-residue succinyltransferase] S-succinyldihydrolipoyllysine => Succinyl-CoA + Enzyme N6-(dihydrolipoyl)lysine. Succinyl-CoA + Enzyme N6-(dihydrolipoyl)lysine <=> CoA + [Dihydrolipoyllysine-residue succinyltransferase] S-succinyldihydrolipoyllysine (R02570, EC 2.3.1.61). Catalysed by 2-oxoglutarate dehydrogenase E2 component (dihydrolipoamide succinyltransferase): 121970191, 121971628, 121975276, 121976025.
6) Enzyme N6-(dihydrolipoyl)lysine <=> Enzyme N6-(lipoyl)lysine. Reaction R07618 (121982037, 121985907, 122009962, 122015401, 122031834, 122034484), as in step 4 of module M00036.
7) Succinyl-CoA <=> Succinate. GTP + Succinate + CoA <=> GDP + Orthophosphate + Succinyl-CoA (R00432, EC 6.2.1.4). Catalysed by succinyl-CoA synthetase alpha subunit: 122001253, 122005545, 122014606, 122024659, 122055891; succinyl-CoA synthetase beta subunit: 121969959, 122007913, 122015800. Alternatively: ITP + Succinate + CoA <=> IDP + Orthophosphate + Succinyl-CoA (R00727, EC 6.2.1.4). Catalysed by succinyl-CoA synthetase alpha subunit: 122001253, 122005545, 122014606, 122024659, 122055891; succinyl-CoA synthetase beta subunit: 121969959, 122007913, 122015800.
8) Succinate <=> Fumarate. Quinone + Succinate <=> Hydroquinone + Fumarate (R02164, EC 1.3.5.1). Catalysed by succinate dehydrogenase (ubiquinone) flavoprotein subunit: 121989606, 121998546, 122051726, 122056249; succinate dehydrogenase (ubiquinone) iron-sulfur subunit: 122027704, 122029417, 122032672, 122035042, 122036045, 122053323; succinate dehydrogenase (ubiquinone) cytochrome b560 subunit: 121981825, 121981828, 121985673, 121985676, 122010145, 122017524.
9) Fumarate <=> (S)-Malate. (S)-Malate <=> Fumarate + H2O (R01082, EC 4.2.1.2). Catalysed by fumarate hydratase, class II: 122040995, 122045500.
10) (S)-Malate <=> Oxaloacetate. Reaction R00342 (121992038, 121995957, 122040932, 122042530, 122045438, 122047045, 121975345, 121992668, 121993162, 121996628, 121997126, 122010255, 122016486, 122020348, 122021156, 122022755, 122023696, 122024987, 122034122, 122042397, 122046908), as in step 6 of module M00012.

[Cholesterol biosynthesis, FPP => cholesterol (module M00101, partly present)]
1) trans,trans-Farnesyl diphosphate <=> Presqualene diphosphate. 2 trans,trans-Farnesyl diphosphate <=> Diphosphate + Presqualene diphosphate (R00702, EC 2.5.1.21). Catalysed by farnesyl-diphosphate farnesyltransferase: 122041920, 122046442.
2) Presqualene diphosphate <=> Squalene. Presqualene diphosphate + NADPH + H+ <=> Diphosphate + Squalene + NADP+ (R02872, EC 2.5.1.21). Catalysed by farnesyl-diphosphate farnesyltransferase: 122041920, 122046442.
3) Squalene <=> (S)-2,3-Epoxysqualene. Squalene + Oxygen + [Reduced NADPH---hemoprotein reductase] <=> (S)-2,3-Epoxysqualene + [Oxidized NADPH---hemoprotein reductase] + H2O (R02874, EC 1.14.14.17). Catalysed by squalene monooxygenase: 121972198, 121977218, 121983819, 122036991, 122051227, 122051228, 122053576, 122055857.
4) (S)-2,3-Epoxysqualene <=> Lanosterol. Reaction R03199. No gene is listed for this step.
5) Lanosterol <=> 4,4-Dimethyl-5alpha-cholesta-8,14,24-trien-3beta-ol. Lanosterol + 3 [Reduced NADPH---hemoprotein reductase] + 3 Oxygen <=> 4,4-Dimethyl-5alpha-cholesta-8,14,24-trien-3beta-ol + Formate + 3 [Oxidized NADPH---hemoprotein reductase] + 4 H2O (R05640, EC 1.14.14.154). Catalysed by sterol 14alpha-demethylase: 121967512, 122052742.
6) 4,4-Dimethyl-5alpha-cholesta-8,14,24-trien-3beta-ol <=> 14-Demethyllanosterol. 14-Demethyllanosterol + NADP+ <=> 4,4-Dimethyl-5alpha-cholesta-8,14,24-trien-3beta-ol + NADPH + H+ (R05639, EC 1.3.1.70). Catalysed by Delta14-sterol reductase: 121993042, 121997034.
7) 14-Demethyllanosterol <=> 4alpha-Methylzymosterol-4-carboxylate. Reaction R07509. No gene is listed for this step.
8) 4alpha-Methylzymosterol-4-carboxylate <=> 3-Keto-4-methylzymosterol. Reaction R07494. No gene is listed for this step.
9) 3-Keto-4-methylzymosterol <=> 4alpha-Methylzymosterol. Reaction R07495. No gene is listed for this step.
10) 4alpha-Methylzymosterol <=> 4alpha-Carboxy-5alpha-cholesta-8,24-dien-3beta-ol. Reaction R12403. No gene is listed for this step.
11) 4alpha-Carboxy-5alpha-cholesta-8,24-dien-3beta-ol <=> Zymosterone. Reaction R12404. No gene is listed for this step.
12) Zymosterone <=> Zymosterol. Reaction R12405. No gene is listed for this step.
13) Zymosterol <=> 5alpha-Cholest-8-en-3beta-ol. Zymosterol + NADPH + H+ <=> 5alpha-Cholest-8-en-3beta-ol + NADP+ (R07498, EC 1.3.1.72). Catalysed by Delta24-sterol reductase: 122020729, 122022565, 122041441, 122045942.
14) 5alpha-Cholest-8-en-3beta-ol <=> Lathosterol. Lathosterol <=> 5alpha-Cholest-8-en-3beta-ol (R03353, EC 5.3.3.5). Catalysed by cholestenol Delta-isomerase: 121973451, 121977650, 122027962, 122030296.
15) Lathosterol <=> 7-Dehydrocholesterol. Lathosterol + 2 Ferrocytochrome b5 + Oxygen + 2 H+ <=> 7-Dehydrocholesterol + 2 Ferricytochrome b5 + 2 H2O (R07215, EC 1.14.19.20). Catalysed by Delta7-sterol 5-desaturase: 121992968, 121992971, 121996964, 121996967.
16) 7-Dehydrocholesterol <=> Cholesterol. Cholesterol + NAD+ <=> 7-Dehydrocholesterol + NADH + H+ (R01451, EC 1.3.1.21). Catalysed by 7-dehydrocholesterol reductase: 122027064, 122029360, 122031900, 122034394. Alternatively: Cholesterol + NADP+ <=> 7-Dehydrocholesterol + NADPH + H+ (R01456, EC 1.3.1.21). Catalysed by 7-dehydrocholesterol reductase: 122027064, 122029360, 122031900, 122034394.

[GPI-anchor biosynthesis, core oligosaccharide (module M00065, partly present)]
1) 1-Phosphatidyl-D-myo-inositol <=> (GlcNAc)1 (Ino-P)1. UDP-N-acetyl-D-glucosamine + 1-Phosphatidyl-D-myo-inositol <=> UDP + G00143 (R05916, EC 2.4.1.198). Catalysed by phosphatidylinositol N-acetylglucosaminyltransferase subunit A: 122027166, 122029651; phosphatidylinositol N-acetylglucosaminyltransferase subunit H: 122016129, 122047776; phosphatidylinositol N-acetylglucosaminyltransferase subunit C: 121970225, 121975311, 121978342; phosphatidylinositol N-acetylglucosaminyltransferase subunit Q: 122023126, 122036038, 122041780, 122046302, 122054215; phosphatidylinositol N-acetylglucosaminyltransferase subunit P: 121989340, 121998288; dolichol phosphate-mannose biosynthesis regulatory protein: 121973526, 121975555.
2) (GlcNAc)1 (Ino-P)1 <=> (GlcN)1 (Ino-P)1. G00143 + H2O <=> G00144 + Acetate (R05917, EC 3.5.1.89). Catalysed by N-acetylglucosaminylphosphatidylinositol deacetylase: 122043096, 122047600.
